Path2Models BMID000000140671: Limonene and pinene degradation
Organism: Clostridium botulinum (strain Okra / Type B1)
1 reaction and 1 gene.
The model assigns no subsystems; reactions are grouped by the KEGG pathway of their KEGG reaction, so a group may be only a fragment of its pathway. Arrows are two-way because the pipeline did not curate directions.

1. Aldehyde:NAD+ oxidoreductase (MNXR4546_i), EC 1.2.1.3
   H2O + perillyl aldehyde + NAD(+) <-> 2 H(+) + NADH(2-) + perillate  (intracellular)
   Genes: CLD_3461
   KEGG R06366